One subsystem of 1490.0 (lanl/friendlyNets), a genome-scale metabolic model of Paraclostridium bifermentans: 13 reactions and 9 genes.
The model file names no subsystems; reactions are grouped by the subsystem or pathway that their identifiers have in BiGG, VMH, KEGG or MetaCyc, so a group may be only a fragment of its pathway.

1. L-aspartate-4-semialdehyde hydro-lyase [adding pyruvate and cyclizing; (2S,4S)-4-hydroxy-2,3,4,5-tetrahydrodipicolinate-forming], EC 4.3.3.7
   Pyruvate + L-Aspartate4-semialdehyde <-> (2S,4S)-4-Hydroxy-2,3,4,5-tetrahydrodipicolinate + H2O + H+  (cytosol)
   Genes: dapA

2. 2,3,4,5-tetrahydrodipicolinate:NADP+ 4-oxidoreductase
   H2O + NADP + tetrahydrodipicolinate <-> NADPH + H+ + (2S,4S)-4-Hydroxy-2,3,4,5-tetrahydrodipicolinate  (cytosol)
   Genes: WP_025162733.1

3. 2,3,4,5-tetrahydrodipicolinate:NAD+ 4-oxidoreductase, EC 1.17.1.8
   H2O + NAD + tetrahydrodipicolinate <-> NADH + H+ + (2S,4S)-4-Hydroxy-2,3,4,5-tetrahydrodipicolinate  (cytosol)
   Genes: WP_025162733.1

4. rxn03012, EC 3.5.99.-
   L-2-Amino-6-oxopimelate -> H2O + H+ + tetrahydrodipicolinate  (cytosol)

5. Acetyl-CoA:L-2,3,4,5-tetrahydrodipicolinate N2-acetyltransferase, EC 2.3.1.89
   tetrahydrodipicolinate + H2O + Acetyl-CoA -> L-2-Acetamido-6-oxopimelate + CoA  (cytosol)
   Genes: dapD

6. Acetyl-L,L-diaminopimelate aminotransferase, EC 2.6.1.-
   L-Glutamate + L-2-Acetamido-6-oxopimelate -> 2-Oxoglutarate + N-acetyl-LL-2,6-diaminopimelate  (cytosol)

7. LL-2,6-diaminoheptanedioate:2-oxoglutarate aminotransferase, EC 2.6.1.83
   2-Oxoglutarate + LL-2,6-Diaminopimelate -> H2O + L-Glutamate + H+ + tetrahydrodipicolinate  (cytosol)
   Genes: WP_199874151.1

8. 2,3,4,5-Tetrahydrodipicolinate:NADP+ oxidoreductase, EC 1.3.1.26
   NADP + tetrahydrodipicolinate <-> NADPH + H+ + Dihydrodipicolinate  (cytosol)
   Genes: WP_025162733.1

9. N6-Acetyl-LL-2,6-diaminoheptanedioate amidohydrolase, EC 3.5.1.47
   N-acetyl-LL-2,6-diaminopimelate + H2O <-> Acetate + LL-2,6-Diaminopimelate  (cytosol)
   Genes: WP_150887231.1

10. LL-2,6-Diaminoheptanedioate 2-epimerase, EC 5.1.1.7
   LL-2,6-Diaminopimelate <-> meso-2,6-Diaminopimelate  (cytosol)
   Genes: WP_150886990.1

11. UDP-N-acetylmuramoyl-L-alanyl-D-glutamate:(L)-meso-2,6-diaminoheptanedioate gamma-ligase (ADP-forming), EC 6.3.2.13
   UDP-N-acetylmuramoyl-L-alanyl-D-glutamate + ATP + meso-2,6-Diaminopimelate -> ADP + Phosphate + H+ + UDP-N-acetylmuramoyl-L-alanyl-D-gamma-glutamyl-meso-2-6-diaminopimelate  (cytosol)
   Genes: WP_021430117.1

12. UDP-N-acetylmuramoyl-L-alanyl-D-glutamyl-meso-2,6-diaminoheptanedioate:D-alanyl-D-alanine ligase(ADP-forming), EC 6.3.2.10, 6.3.2.15
   ATP + Ala-Ala + UDP-N-acetylmuramoyl-L-alanyl-D-gamma-glutamyl-meso-2-6-diaminopimelate -> ADP + Phosphate + H+ + UDP-N-acetylmuramoyl-L-alanyl-D-glutamyl-6-carboxy-L-lysyl-D-alanyl- D-alanine  (cytosol)
   Genes: WP_150886958.1

13. meso-2,6-diaminoheptanedioate carboxy-lyase (L-lysine-forming), EC 4.1.1.20
   H+ + meso-2,6-Diaminopimelate -> L-Lysine + CO2  (cytosol)
   Genes: WP_150885138.1

Genes: dapD, WP_150886990.1, WP_150887231.1, WP_021430117.1, WP_150885138.1, WP_199874151.1, WP_150886958.1, WP_025162733.1, dapA

Subsystem: Lysine biosynthesis